One subsystem of KBase model GCF_001021385.1, a genome-scale metabolic model of Mycobacterium sp. EPa45: 6 reactions and 12 genes.
The model file names no subsystems; reactions are grouped by the subsystem or pathway that their identifiers have in BiGG, VMH, KEGG or MetaCyc, so a group may be only a fragment of its pathway.

1. dTTP:alpha-D-glucose-1-phosphate thymidylyltransferase, EC 2.7.7.24
   Glucose-1-phosphate + TTP <=> PPi + dTDPglucose  (cytosol)
   Genes: AB431_RS22540 and AB431_RS02640
   KEGG R02328

2. dTDPglucose 4,6-hydro-lyase, EC 4.2.1.46
   dTDPglucose => H2O + dTDP-4-oxo-6-deoxy-D-glucose  (cytosol)
   Genes: AB431_RS22420 and AB431_RS23470 and AB431_RS22535
   KEGG R06513

3. dTDP-4-dehydro-6-deoxy-D-glucose 3,5-epimerase, EC 5.1.3.13
   dTDP-4-oxo-6-deoxy-D-glucose <=> dTDP-4-oxo-L-rhamnose  (cytosol)
   Genes: AB431_RS07735
   KEGG R06514

4. dTDP-6-deoxy-L-mannose:NADP+ 4-oxidoreductase, EC 1.1.1.133
   NADP + dTDP-rhamnose <=> NADPH + H+ + dTDP-4-oxo-L-rhamnose  (cytosol)
   Genes: AB431_RS22530 and AB431_RS07835
   KEGG R02777

5. 1D-myo-Inositol 3-phosphate phosphohydrolase, EC 3.1.3.25
   H2O + Inositol 3-phosphate => Phosphate + L-Inositol  (cytosol)
   Genes: AB431_RS11915
   KEGG R01187

6. myo-Inositol:NAD+ 2-oxidoreductase, EC 1.1.1.18
   NAD + L-Inositol <=> NADH + H+ + 2-Inosose  (cytosol)
   Genes: AB431_RS20420 and AB431_RS17325 and AB431_RS20370
   KEGG R01183

Subsystem: Streptomycin biosynthesis